BPE_RA2 (Devlin-Moyer/macaw): Nitrotoluene degradation
Organism: an organism or community that the file does not name
4 reactions and 6 genes.

reaction | equation | compartment | EC | gene rule | PMID
rxn07804 | 2 NADPH + 2 H+ + Trinitrotoluene ⇌ H2O + 2 NADP+ + 4-Hydroxylamino-2,6-dinitrotoluene | system | 1.-.-.- | BP1940 or BP1931 | -
rxn07807 | 2 NADH + 2 H+ + Trinitrotoluene ⇌ H2O + 2 NAD+ + 4-Hydroxylamino-2,6-dinitrotoluene | system | 1.-.-.- | BP1940 or BP1931 | -
rxn07824 | 2,4-Diamino-6-nitrotoluene ⇌ 2,4-Diamino-6-hydroxylaminotoluene | system | 1.2.7.1, 1.2.7.4, 1.12.99.6 | BP0685 or BP0590 or BP0684A or BP0591 | -
rxn07832 | 2 NADH + 2 H+ + Trinitrotoluene ⇌ H2O + 2 NAD+ + 2-Hydroxylamino-4,6-dinitrotoluene | system | 1.-.-.- | BP1940 or BP1931 | -